Butanoate metabolism in an organism or community that the file does not name
Subsystem of SRR9205582.asm1 (Gibbons-Lab/2021_microbiome_course_data), a genome-scale metabolic model of an organism or community that the file does not name. It holds 13 reactions and 11 genes.
The model file names no subsystems; reactions are grouped by the subsystem or pathway that their identifiers have in BiGG, VMH, KEGG or MetaCyc, so a group may be only a fragment of its pathway.

reaction | equation | compartment | EC | gene rule | PMID
ALCD4y: Alcohol dehydrogenase (butanol) NADP depnedent | Butanol + Nicotinamide adenine dinucleotide phosphate => Butanal + H+ + Nicotinamide adenine dinucleotide phosphate - reduced | cytosol | 1.1.1.-, 1.1.1.1, 1.1.1.188, 1.1.1.2, 1.1.1.21 | k141_707_130 | -
BTS: Butanol synthase | Butanal + H+ + Nicotinamide adenine dinucleotide - reduced <=> 1-Butanol + Nicotinamide adenine dinucleotide | cytosol | 1.1.1.- | k141_1485_51 or k141_1701_32 or k141_619_207 or k141_707_130 or k141_707_26 | -
BTS_nadph: Butanol synthase (NADPH) | Butanal + H+ + Nicotinamide adenine dinucleotide phosphate - reduced => 1-Butanol + Nicotinamide adenine dinucleotide phosphate | cytosol | 1.1.1.-, 1.1.1.1, 1.1.1.188, 1.1.1.2, 1.1.1.21 | k141_707_130 | -
BDH: 3-HYDROXYBUTYRATE-DEHYDROGENASE-RXN | (R)-3-Hydroxybutanoate + Nicotinamide adenine dinucleotide <=> Acetoacetate + H+ + Nicotinamide adenine dinucleotide - reduced | cytosol | 1.1.1.30 | - | -
BNOCA | Butanoyl-CoA + H+ + Nicotinamide adenine dinucleotide phosphate - reduced => Butanal + Coenzyme A + Nicotinamide adenine dinucleotide phosphate | cytosol | - | k141_707_130 | -
BTCOARx: Butyryl-coA reductase (NADH) | Butanoyl-CoA + H+ + Nicotinamide adenine dinucleotide - reduced => Butanal + Coenzyme A + Nicotinamide adenine dinucleotide | cytosol | 1.2.1.10, 1.2.1.57, 1.2.1.87 | k141_707_130 | -
BTDD_RR: R R  butanediol dehydrogenase | R R 2 3 Butanediol + Nicotinamide adenine dinucleotide <=> R Acetoin + H+ + Nicotinamide adenine dinucleotide - reduced | cytosol | 1.1.1.4 | k141_1485_54 | -
ACTD: Acetoin dehydrogenase | R Acetoin + Nicotinamide adenine dinucleotide => Diacetyl + H+ + Nicotinamide adenine dinucleotide - reduced | cytosol | 1.1.1.303 | k141_1485_51 | -
ACTD_1 | Diacetyl + Nicotinamide adenine dinucleotide - reduced + H+ => R Acetoin + Nicotinamide adenine dinucleotide | cytosol | - | k141_1448_57 | -
SAOR | Diacetyl + Nicotinamide adenine dinucleotide - reduced + H+ => S-acetoin + Nicotinamide adenine dinucleotide | cytosol | - | k141_1448_57 | -
AAAN | Acetaldehyde + Acetyl-CoA + H+ + Nicotinamide adenine dinucleotide - reduced <=> S-acetoin + Coenzyme A + Nicotinamide adenine dinucleotide | cytosol | - | k141_126_96 and k141_1558_34 | -
HCO3E: HCO3 equilibration reaction | CO2 + H2O <=> H+ + Bicarbonate | cytosol | 4.2.1.1 | k141_126_150 (can also be spontaneous) | -
HMGL_2 | Hydroxymethylglutaryl CoA => Acetoacetate + Acetyl-CoA | cytosol | - | k141_814_243 | -